One subsystem of SRR9205993.asm1 (Gibbons-Lab/2021_microbiome_course_data), a genome-scale metabolic model of an organism or community that the file does not name: 11 reactions and 8 genes.
The model file names no subsystems; reactions are grouped by the subsystem or pathway that their identifiers have in BiGG, VMH, KEGG or MetaCyc, so a group may be only a fragment of its pathway.

1. L-arginine transport via ABC system, EC 3.6.3.21
   L-Arginine [extracellular space] + ATP [cytosol] + H2O [cytosol] → ADP [cytosol] + L-Arginine [cytosol] + H+ [cytosol] + Phosphate [cytosol]
   Genes: k141_27_106 or k141_29_26 or k141_37_280 or k141_37_281 or (k141_37_280 and k141_37_281)

2. L-asparagine transport via ABC system
   L-Asparagine [extracellular space] + ATP [cytosol] + H2O [cytosol] → ADP [cytosol] + L-Asparagine [cytosol] + H+ [cytosol] + Phosphate [cytosol]
   Genes: k141_27_106 or k141_29_26 or k141_37_280 or k141_37_281

3. Glycine transport via ABC system
   ATP [cytosol] + Glycine [extracellular space] + H2O [cytosol] → ADP [cytosol] + Glycine [cytosol] + H+ [cytosol] + Phosphate [cytosol]
   Genes: k141_27_106 or k141_29_26 or k141_37_280 or k141_37_281

4. L-lysine transport via ABC system, EC 3.6.3.21
   ATP [cytosol] + H2O [cytosol] + L-Lysine [extracellular space] → ADP [cytosol] + H+ [cytosol] + L-Lysine [cytosol] + Phosphate [cytosol]
   Genes: k141_27_106 or k141_29_26 or k141_37_280 or k141_37_281

5. NAabc
   ATP [cytosol] + H2O [cytosol] + Sodium [extracellular space] → ADP [cytosol] + H+ [cytosol] + Sodium [cytosol] + Phosphate [cytosol]
   Genes: k141_21_45 or k141_25_40

6. NO3abc
   ATP [cytosol] + H2O [cytosol] + Nitrate [extracellular space] → ADP [cytosol] + H+ [cytosol] + Nitrate [cytosol] + Phosphate [cytosol]
   Genes: k141_25_80

7. PHEabc
   ATP [cytosol] + H2O [cytosol] + L-Phenylalanine [extracellular space] → ADP [cytosol] + H+ [cytosol] + L-Phenylalanine [cytosol] + Phosphate [cytosol]
   Genes: k141_27_106 or k141_29_26 or k141_37_280 or k141_37_281

8. L-serine transport via ABC system
   ATP [cytosol] + H2O [cytosol] + L-Serine [extracellular space] → ADP [cytosol] + H+ [cytosol] + Phosphate [cytosol] + L-Serine [cytosol]
   Genes: k141_27_106 or k141_29_26 or k141_37_280 or k141_37_281

9. L-threonine transport via ABC system
   ATP [cytosol] + H2O [cytosol] + L-Threonine [extracellular space] → ADP [cytosol] + H+ [cytosol] + Phosphate [cytosol] + L-Threonine [cytosol]
   Genes: k141_27_106 or k141_29_26 or k141_37_280 or k141_37_281 or k141_7_103

10. TRPabc
   ATP [cytosol] + H2O [cytosol] + L-Tryptophan [extracellular space] → ADP [cytosol] + H+ [cytosol] + Phosphate [cytosol] + L-Tryptophan [cytosol]
   Genes: k141_27_106 or k141_29_26 or k141_37_280 or k141_37_281

11. TYRabc
   ATP [cytosol] + H2O [cytosol] + L-Tyrosine [extracellular space] → ADP [cytosol] + H+ [cytosol] + Phosphate [cytosol] + L-Tyrosine [cytosol]
   Genes: k141_27_106 or k141_29_26 or k141_37_280 or k141_37_281

Genes: k141_27_106, k141_29_26, k141_37_280, k141_37_281, k141_21_45, k141_25_40, k141_25_80, k141_7_103

Subsystem: ATP-driven transport